One subsystem of AGORA2 Lactobacillus equicursoris DSM 19284, a genome-scale metabolic model of Lactobacillus equicursoris DSM 19284, version 2.01: 8 reactions and 4 genes.
Reactions are grouped by the subsystem they have in other AGORA2 strains.

- Acetyl-CoA + Butanoyl-CoA <=> 3-Oxohexanoyl-CoA + CoA in the cytoplasm. acetyl-CoA C-acyltransferase (butanoyl-CoA) (r) (EC 2.3.1.16), encoded by BN147_RS09325 or BN147_RS09325.
- Acetyl-CoA + Hexanoyl-CoA (n-C6:0CoA) <=> 3-Oxooctanoyl-CoA + CoA in the cytoplasm. acetyl-CoA C-acyltransferase (hexanoyl-CoA) (r) (EC 2.3.1.16), encoded by BN147_RS09325.
- Acetyl-CoA + Octanoyl-CoA (n-C8:0CoA) <=> 3-Oxodecanoyl-CoA + CoA in the cytoplasm. acetyl-CoA C-acyltransferase (octanoyl-CoA) (r) (EC 2.3.1.16), encoded by BN147_RS09325.
- Acetyl-CoA + Decanoyl-CoA (n-C10:0CoA) <=> 3-Oxododecanoyl-CoA + CoA in the cytoplasm. acetyl-CoA C-acyltransferase (decanoyl-CoA) (r) (EC 2.3.1.16), encoded by BN147_RS09325.
- Acetyl-CoA + Dodecanoyl-CoA (n-C12:0CoA) <=> 3-Oxotetradecanoyl-CoA + CoA in the cytoplasm. acetyl-CoA C-acyltransferase (dodecanoyl-CoA) (r) (EC 2.3.1.16), encoded by BN147_RS09325.
- Acetyl-CoA + Tetradecanoyl-CoA (n-C14:0CoA) <=> 3-oxopalmitoyl-CoA(4-) + CoA in the cytoplasm. acetyl-CoA C-acyltransferase (tetradecanoyl-CoA) (r) (EC 2.3.1.16), encoded by BN147_RS09325.
- acyl carrier protein + Acetyl-CoA <=> Acetyl-ACP + CoA in the cytoplasm. Acetyl Coenzyme A Acp Transacylase (EC 2.3.1.38), encoded by BN147_RS08570 and BN147_RS08590.
- acyl carrier protein + Malonyl-CoA <=> CoA + Malonyl-[acyl-carrier protein] in the cytoplasm. Malonyl Coenzyme A-Acp Transacylase (EC 2.3.1.85), encoded by BN147_RS08580.

Subsystem: Fatty acid oxidation